Pyrimidine catabolism in Lactobacillus delbrueckii subsp bulgaricus 2038
Subsystem of AGORA2 Lactobacillus delbrueckii subsp bulgaricus 2038, a genome-scale metabolic model of Lactobacillus delbrueckii subsp bulgaricus 2038, version 2.01. It holds 13 reactions and 11 genes.
Reactions are grouped by the subsystem they have in other AGORA2 strains.

1. dCMP deaminase irreversible (DCMPDAi)
   dCMP + H2O + H+ => dUMP + Ammonium  (cytoplasm)
   Genes: LBU_RS01365 or WP_014564551.1

2. 5-Nucleotidase (dUMP) (NTD1), EC 3.1.3.5, 3.1.3.89
   dUMP + H2O => Deoxyuridine + phosphate  (cytoplasm)
   Genes: LBU_RS06270

3. dCTP aminohydrolase (dUMP-forming) (DCTPAH)
   dCTP + 2 H2O => dUMP + Ammonium + Diphosphate  (cytoplasm)
   Genes: WP_003618710.1 or LBU_RS05740

4. NAD dependent dihydoorotic acid dehydrogenase (DHORDnad)
   (S)-dihydroorotate + NAD+ => H+ + NADH + Orotate  (cytoplasm)
   Genes: 353496.3.1893_11.peg

5. Dihydropyrimidinase (5, 6-Dihydrouracil) (DHPM1), EC 3.5.2.2
   5,6-dihydrouracil + H2O => N-carbamoyl-beta-alaninate + H+  (cytoplasm)
   Genes: LBU_RS08145

6. Dihydropyrimidinase (Dihydrothymine) (DHPM2), EC 3.5.2.2
   5,6-dihydrothymine + H2O => 3-Ureidoisobutyrate + H+  (cytoplasm)
   Genes: LBU_RS08145

7. DUTP Diphosphatase (DUTPDP), EC 3.6.1.-, 3.6.1.23, 3.6.1.9
   dUTP + H2O => dUMP + H+ + Diphosphate  (cytoplasm)
   Genes: LBU_RS07860 or WP_003622651.1 or LBU_RS02490

8. 5-Nucleotidase (UMP) (NTD2), EC 3.1.3.5
   H2O + UMP => phosphate + Uridine  (cytoplasm)
   Genes: LBU_RS06270

9. 5-Nucleotidase (dCMP) (NTD3), EC 3.1.3.5, 3.1.3.89
   dCMP + H2O => Deoxycytidine + phosphate  (cytoplasm)
   Genes: LBU_RS06270

10. Deoxycytidine Deaminase (DCYTD), EC 3.5.4.5
   Deoxycytidine + H2O + H+ => Deoxyuridine + Ammonium  (cytoplasm)
   Genes: LBU_RS05740 or WP_003618710.1 or LBU_RS06505

11. 5-Nucleotidase (CMP) (NTD4), EC 3.1.3.5, 3.1.3.91
   CMP + H2O => Cytidine + phosphate  (cytoplasm)
   Genes: LBU_RS06270

12. Cytidine Deaminase (CYTD), EC 3.5.4.5
   Cytidine + H2O + H+ => Ammonium + Uridine  (cytoplasm)
   Genes: LBU_RS05740 or WP_003618710.1 or LBU_RS06505

13. 5-Nucleotidase (dTMP) (NTD5), EC 3.1.3.35, 3.1.3.5, 3.1.3.89
   dTMP + H2O => phosphate + Thymidine  (cytoplasm)
   Genes: LBU_RS06270